1965551.0 (lanl/friendlyNets): Galactose metabolism
Organism: Faecalibacterium sp. An122
14 reactions and 15 genes.
The model file names no subsystems; reactions are grouped by the subsystem or pathway that their identifiers have in BiGG, VMH, KEGG or MetaCyc, so a group may be only a fragment of its pathway.

1. ATP:D-tagatose-6-phosphate 1-phosphotransferase (rxn02314_c0), EC 2.7.1.11, 2.7.1.144, 2.7.1.56
   D-Tagatose 6-phosphate + ATP -> D-Tagatose 1,6-biphosphate + ADP + H+  (cytosol)
   Genes: WP_087245600.1 or WP_087249040.1

2. UDPglucose 4-epimerase (rxn00214_c0), EC 5.1.3.2
   UDP-glucose <-> UDP-galactose  (cytosol)
   Genes: WP_087248832.1

3. UDP-D-galactopyranose furanomutase (rxn00358_c0), EC 5.4.99.9
   UDP-galactose <-> UDP-D-galacto-1,4-furanose  (cytosol)
   Genes: WP_087364288.1

4. UDPglucose:alpha-D-galactose-1-phosphate uridylyltransferase (rxn00701_c0), EC 2.7.7.12
   UDP-glucose + D-Galactose 1-phosphate <-> UDP-galactose + Glucose-1-phosphate  (cytosol)
   Genes: WP_087382780.1

5. Protein-N(pai)-phosphohistidine:sugar N(pai)-phosphotransferase (rxn06934_c0), EC 2.7.1.69
   Dulcose + Protein N-pros-phosphohistidine <-> Protein histidine + Galactitol 1-phosphate  (cytosol)
   Genes: WP_087384368.1 or WP_087384368.1 or WP_087384368.1

6. N-Acetyl-D-galactosamine 6-phosphate amidohydrolase (rxn03504_c0), EC 3.5.1.25
   N-Acetyl-D-galactosamine 6-phosphate + H2O <-> D-Galactosamine 6-phosphate + Acetate  (cytosol)
   Genes: WP_087247950.1

7. a-galactosidase (stachyose) (rxn02596_c0), EC 3.2.1.22
   Stachyose + H2O -> Galactose + Melitose  (cytosol)
   Genes: WP_087385220.1 or WP_087384981.1

8. melibiose galactohydrolase (rxn00817_c0), EC 3.2.1.22
   H2O + Melibiose <-> D-Glucose + Galactose  (cytosol)
   Genes: WP_087385220.1 or WP_087384981.1

9. ATP:D-galactose 1-phosphotransferase (rxn00808_c0), EC 2.7.1.6
   ATP + Galactose -> ADP + H+ + D-Galactose 1-phosphate  (cytosol)
   Genes: WP_087382110.1 or WP_087247193.1

10. UTP:alpha-D-galactose-1-phosphate uridylyltransferase (rxn00355_c0), EC 2.7.7.10
   D-Galactose 1-phosphate + UTP -> PPi + UDP-galactose  (cytosol)
   Genes: WP_087382780.1

11. Raffinose galactohydrolase (rxn00818_c0), EC 3.2.1.22
   Melitose + H2O -> Sucrose + Galactose  (cytosol)
   Genes: WP_087385220.1 or WP_087384981.1

12. sucrose glucohydrolase (rxn00575_c0), EC 3.2.1.10, 3.2.1.20, 3.2.1.48
   Sucrose + H2O -> D-Glucose + D-Fructose  (cytosol)
   Genes: WP_087383280.1 or WP_087385005.1 or WP_087383270.1

13. Raffinose fructohydrolase (rxn01737_c0), EC 3.2.1.26
   H2O + Melitose -> D-Fructose + Melibiose  (cytosol)
   Genes: WP_158098872.1

14. rxn03838 (rxn03838_c0), EC 3.2.1.22
   Manninotriose + H2O -> Galactose + Melibiose  (cytosol)
   Genes: WP_087385220.1 or WP_087384981.1